superpathway of mycolate biosynthesis in an organism or community that the file does not name
Subsystem of 1_BLASTP (AuReMe/MeneVal), a genome-scale metabolic model of an organism or community that the file does not name. It holds 7 reactions and 2 genes.
The model file names no subsystems; reactions are grouped by the subsystem or pathway that their identifiers have in BiGG, VMH, KEGG or MetaCyc, so a group may be only a fragment of its pathway.

- H2O + 6-O-α-mycolyl-trehalose 6-phosphate => phosphate + α, α'-trehalose 6-α-mycolate in the cytosol. Trehalose-phosphatase, encoded by c2311.
- H2O + 6-O-cis-methoxy-mycolyl-trehalose 6-phosphate => phosphate + trehalose-cis-methoxy-mono-mycolate in the cytosol. Trehalose-phosphatase, encoded by c2311.
- H2O + 6-O-trans-methoxy-mycolyl-trehalose 6-phosphate => phosphate + trehalose-trans-methoxy-mono-mycolate in the cytosol. Trehalose-phosphatase, encoded by c2311.
- 6-O-cis-keto-mycolyl-trehalose 6-phosphate + H2O => trehalose-cis-keto-mono-mycolate + phosphate in the cytosol. Trehalose-phosphatase, encoded by c2311.
- 6-O-trans-keto-mycolyl-trehalose 6-phosphate + H2O => phosphate + trehalose-trans-keto-mono-mycolate in the cytosol. Trehalose-phosphatase, encoded by c2311.
- S-adenosyl-L-methionine + a cis-delta19-37-methoxy-38-methyl-C57:1-[acp] => S-adenosyl-L-homocysteine + H+ + a cis-methoxy-C59-meroacyl-[acp] in the cytosol. cis-cyclopropane-Δ19-37-hydroxy-38-methyl-C57:1-[acp] synthase, encoded by c2055.
- a cis-delta21-39-oxo-40-methyl-C59:1-[acp] + S-adenosyl-L-methionine => H+ + S-adenosyl-L-homocysteine + a cis-keto-C60-meroacyl-[acp] in the cytosol. cis-Δ21-39-hydroxy-40-methyl-C59:1-[acp] reductase, encoded by c2055.